2-Acyl-sn-glycero-3-phosphoglycerol (N-C16:1) metabolism (SMP0685089)

Organism: Bacteroides faecis
Category: Metabolite Pathway / Metabolic
Propagated by homology from SMP0653539

Description:
The metabolism of 1-Acyl-sn-glycero-3-phosphoethanolamine compounds represents a tightly coordinated sequence of biosynthetic and degradative processes that connect lipid metabolism with central carbon pathways such as glycolysis. The pathway typically begins with the formation of glycerol 3-phosphate, generated through the NADPH-dependent reduction of dihydroxyacetone phosphate (DHAP) by glycerol-3-phosphate dehydrogenase, linking the lipid pathway to glycolytic intermediates. This glycerol 3-phosphate then serves as a foundational scaffold for phospholipid biosynthesis. In the first acylation step, glycerol-3-phosphate acyltransferase transfers an acyl group from a corresponding acyl-CoA (such as lauroyl-, myristoyl-, or palmitoyl-CoA) to the sn-1 position, producing a lysophosphatidic acid (LysoPA) species. A second acyl chain, typically unsaturated, is added at the sn-2 position by 1-acylglycerol-3-phosphate O-acyltransferase, forming a fully acylated phosphatidic acid (PA). This PA is then activated by CDP-diglyceride synthetase using cytidine triphosphate (CTP) to yield CDP-diacylglycerol (CDP-DG), a key intermediate in the biosynthesis of phospholipids. Through the action of phosphatidylserine synthase, L-serine is incorporated to form phosphatidylserine (PS), which is subsequently decarboxylated by phosphatidylserine decarboxylase to produce phosphatidylethanolamine (PE). This PE can then undergo N-acylation of its ethanolamine headgroup, catalyzed by phospholipase A1, which transfers an additional acyl group (often saturated) from an acyl-CoA to form 1-Acyl-sn-glycero-3-phosphoethanolamine (N-acyl-PE). At this point, the N-acyl-PE molecule may function as a membrane-associated signaling or structural lipid. However, it can also be routed back into central metabolism. Glycerophosphoryl diester phosphodiesterase hydrolyzes the compound to yield 1-acyl-sn-glycerol 3-phosphate, ethanolamine, and a proton. The liberated ethanolamine is further catabolized by ethanolamine ammonia-lyase, which converts it into acetaldehyde and ammonia. Acetaldehyde is then oxidized by acetaldehyde dehydrogenase in the presence of NAD⁺ and Coenzyme A to form acetyl-CoA, a core metabolic intermediate that feeds directly into the TCA cycle or glycolysis via the acetyl-CoA.